One subsystem of 940296.3 (emmamglass/PATHGENN), a genome-scale metabolic model of Neisseria gonorrhoeae TCDC-NG08107: 20 reactions and 24 genes.
The model file names no subsystems; reactions are grouped by the subsystem or pathway that their identifiers have in BiGG, VMH, KEGG or MetaCyc, so a group may be only a fragment of its pathway.
The model names genes by KEGG entries, such as ngo:NGO1448. These are probably homologs, not this organism's own genes.

1. Udp-2,3-Diacylglucosamine Pyrophosphatase, EC 3.6.1.54
   H2O + UDP-2,3-bis(3-hydroxytetradecanoyl)glucosamine → 2 H+ + UMP + Lipid X  (cytosol)
   Genes: ngo:NGO1448

2. Udp-2,3-Bis(3-Hydroxytetradecanoyl)Glucosamine:2,3-Bis-(3-Hydroxytetradecanoyl)-Alpha-D-Glucosaminyl-1-Phosphate 2,3-Bis(3-Hydroxytetradecanoyl)-Glucosaminyltransferase, EC 2.4.1.182
   UDP-2,3-bis(3-hydroxytetradecanoyl)glucosamine + Lipid X ⇌ Lipid A disaccharide + UDP  (cytosol)
   Genes: bacc:BRDCF_p905 or ngo:NGO1782

3. Lipid-A 4'-Kinase, EC 2.7.1.130
   ATP + Lipid A disaccharide ⇌ ADP + H+ + Lipid IV(A)  (cytosol)
   Genes: vei:Veis_4893 or ngk:NGK_0376

4. Cmp-3-Deoxy-D-Manno-Oct-2-Ulosonate:Lipid Iva 3-Deoxy-D-Manno-Oct-2-Ulosonate Transferase, EC 2.4.99.12
   Lipid IV(A) + CMP-KDO ⇌ KDO-lipid IV(A) + CMP + H+  (cytosol)
   Genes: hor:Hore_18890 or ngk:NGK_2338

5. Cmp-3-Deoxy-D-Manno-Oct-2-Ulosonate:(Kdo)-Lipid Iva 3-Deoxy-D-Manno-Oct-2-Ulosonate Transferase, EC 2.4.99.13
   CMP-KDO + KDO-lipid IV(A) ⇌ kdo2-lipid iva + CMP + H+  (cytosol)
   Genes: hor:Hore_18890 or ngk:NGK_2338

6. LAUROYLACYLTRAN-RXN, EC 2.3.1.-, 2.3.1.241
   kdo2-lipid iva + Dodecanoyl-ACP ⇌ Lauroyl-KDO2-lipid IV(A) + ACP  (cytosol)
   Genes: ngk:NGK_0206 or ngk:NGK_0148

7. Endotoxin Synthesis (myristoyl transferase), EC 2.3.1.-
   kdo2-lipid a + ACP ⇌ Lauroyl-KDO2-lipid IV(A) + Myristoyl-ACP  (cytosol)
   Genes: btrh:F543_17070

8. (R)-3-Hydroxytetradecanoly-[Acyl-Carrier-Protein]:Udp-N-Acetyl-Glucosamine 3-O-(3-Hydroxytetradecanoyl)Transferase, EC 2.3.1.129
   HMA + UDP-N-acetylglucosamine + H+ ⇌ UDP-3-O-(beta-hydroxymyristoyl)-N-acetylglucosamine + ACP  (cytosol)
   Genes: ngo:NGO1806 or don:BSK21_06960

9. LpxC deacetylase, EC 3.5.1.108
   H2O + UDP-3-O-(beta-hydroxymyristoyl)-N-acetylglucosamine ⇌ UDP-3-O-(beta-hydroxymyristoyl)-D-glucosamine + Acetate  (cytosol)
   Genes: ngk:NGK_2163 or bhd:BHYOB78_09730

10. (3R)-3-Hydroxymyristoyl-[Acyl-Carrier Protein]:Udp-3-O-[(3R)-3-Hydroxymyristoyl]-Alpha-D-Glucosamine N-Acetyltransferase, EC 2.3.1.191
   UDP-2,3-bis(3-hydroxytetradecanoyl)glucosamine + ACP ⇌ UDP-3-O-(beta-hydroxymyristoyl)-D-glucosamine + HMA  (cytosol)
   Genes: ngk:NGK_2471

11. 2-Dehydro-3-deoxy-D-octonate-8-phosphate, EC 2.5.1.55, 4.1.2.16
   H2O + Phosphoenolpyruvate + D-Arabinose5-phosphate → Phosphate + 3-Deoxy-D-manno-octulosonate8-phosphate  (cytosol)
   Genes: ngo:NGO0619

12. 3-Deoxy-Manno-Octulosonate-8-Phosphatase, EC 3.1.3.45
   3-Deoxy-D-manno-octulosonate8-phosphate + H2O → KDO + Phosphate  (cytosol)
   Genes: ngo:NGO1608

13. CTP:3-deoxy-D-manno-octulosonate cytidylyltransferase, EC 2.7.7.38
   CTP + KDO → CMP-KDO + PPi + H+  (cytosol)
   Genes: ngo:NGO0245 or lyj:FKV23_08795

14. sedoheptulose 7-phosphate isomerase, EC 5.3.1.28
   Sedoheptulose7-phosphate ⇌ D-Glycero-D-manno-heptose7-phosphate  (cytosol)
   Genes: ngo:NGO1986

15. D-glycero-D-manno-heptose 7-phosphate kinase, EC 2.7.1.167
   ATP + D-Glycero-D-manno-heptose7-phosphate ⇌ ADP + H+ + D-Glycero-D-manno-heptose1-7-bisphosphate  (cytosol)
   Genes: ngo:NGO0402

16. D-Glycero-Beta-D-Manno-Heptose 1,7-Bisphosphate 7-Phosphohydrolase, EC 3.1.3.82
   D-Glycero-D-manno-heptose1-7-bisphosphate + H2O ⇌ Phosphate + D-Glycero-D-manno-heptose1-phosphate  (cytosol)
   Genes: ngk:NGK_2531

17. D-glycero-D-manno-hepose 1-phosphate adenyltransferase, EC 2.7.7.70
   D-Glycero-D-manno-heptose1-phosphate + ATP → ADP-D-glycero-D-manno-heptose + PPi  (cytosol)
   Genes: ngk:NGK_2239

18. ADP-D-glycero-D-manno-heptose 6-epimerase, EC 5.1.3.20
   ADP-D-glycero-D-manno-heptose ⇌ ADP-L-glycero-D-manno-heptose  (cytosol)
   Genes: ngk:NGK_0565

19. D-glycero-alpha-D-manno-heptose 7-phosphate aldose-ketose-isomerase, EC 5.3.1.28
   Sedoheptulose7-phosphate ⇌ (5R)-5-[(1R)-1-hydroxy-2-(phosphonatooxy)ethyl]-alpha-D-lyxopyranose  (cytosol)
   Genes: ngo:NGO1986

20. D-Glycero-Alpha-D-Manno-Heptose 1,7-Bisphosphate 7-Phosphohydrolase, EC 3.1.3.83
   (5R)-5-[(1R)-1-hydroxy-2-(phosphonatooxy)ethyl]-1-O-phosphonato-alpha-D-lyxopyranose + H2O ⇌ 1-O-phosphonato-D-glycero-alpha-D-manno-heptopyranose + Phosphate  (cytosol)
   Genes: ngk:NGK_2531

Genes: ngo:NGO1448, btrh:F543_17070, ngk:NGK_0206, ngk:NGK_0148, bacc:BRDCF_p905, ngo:NGO1782, hor:Hore_18890, ngk:NGK_2338, vei:Veis_4893, ngk:NGK_0376, ngk:NGK_2239, ngo:NGO1608, ngo:NGO1806, don:BSK21_06960, ngk:NGK_2163, bhd:BHYOB78_09730, ngo:NGO0619, ngk:NGK_0565, ngo:NGO1986, ngk:NGK_2471, ngo:NGO0245, lyj:FKV23_08795, ngk:NGK_2531, ngo:NGO0402

Subsystem: Lipopolysaccharide biosynthesis